Riboflavin metabolism in Lactiplantibacillus plantarum
Subsystem of Lactobacillus plantarum strain NAB1 (Tjmoutinho/Lactobacillus), a genome-scale metabolic model of Lactiplantibacillus plantarum. It holds 8 reactions and 6 genes.
The model file names no subsystems; reactions are grouped by the subsystem or pathway that their identifiers have in BiGG, VMH, KEGG or MetaCyc, so a group may be only a fragment of its pathway.

1. D-ribulose 5-phosphate formate-lyase (L-3,4-dihydroxybutan-2-one 4-phosphate-forming), EC 4.1.99.12
   D-Ribulose5-phosphate -> Formate + H+ + 3-4-dihydroxy-2-butanone4-phosphate  (cytosol)
   Genes: 1590_._226_._peg_._932 and 1590_._226_._peg_._932

2. 5-amino-6-(D-ribitylamino)uracil butanedionetransferase, EC 2.5.1.78
   4--1-D-Ribitylamino-5-aminouracil + 3-4-dihydroxy-2-butanone4-phosphate <-> 2 H2O + Phosphate + H+ + 6-7-Dimethyl-8--1-D-ribityllumazine  (cytosol)
   Genes: 1590_._226_._peg_._933

3. 6,7-Dimethyl-8-(1-D-ribityl)lumazine:6,7-dimethyl-8-(1-D-ribityl)lumazine 2,3-butanediyltransferase, EC 2.5.1.9
   H+ + 2 6-7-Dimethyl-8--1-D-ribityllumazine -> Riboflavin + 4--1-D-Ribitylamino-5-aminouracil  (cytosol)
   Genes: 1590_._226_._peg_._931

4. ATP:riboflavin 5'-phosphotransferase, EC 2.7.1.26
   ATP + Riboflavin <-> ADP + FMN + H+  (cytosol)
   Genes: (1590_._226_._peg_._1747 or 1590_._226_._peg_._2166) and (1590_._226_._peg_._1747 or 1590_._226_._peg_._2166)

5. ATP:FMN adenylyltransferase, EC 2.7.7.2
   ATP + FMN -> PPi + FAD  (cytosol)
   Genes: (1590_._226_._peg_._1747 or 1590_._226_._peg_._2166) and (1590_._226_._peg_._1747 or 1590_._226_._peg_._2166)

6. GTP 7,8-8,9-dihydrolase (diphosphate-forming), EC 3.5.4.25
   3 H2O + GTP -> PPi + Formate + 3 H+ + 2,5-Diamino-6-(5'-phosphoribosylamino)-4-pyrimidineone  (cytosol)
   Genes: 1590_._226_._peg_._932

7. 2,5-Diamino-6-hydroxy-4-(5-phosphoribosylamino)-pyrimidine 2-aminohydrolase, EC 3.5.4.26
   H2O + H+ + 2,5-Diamino-6-(5'-phosphoribosylamino)-4-pyrimidineone -> NH3 + 5-Amino-6--5-phosphoribosylaminouracil  (cytosol)
   Genes: 1590_._226_._peg_._930 and 1590_._226_._peg_._930

8. 5-amino-6-(5-phosphoribitylamino)uracil:NADP+ 1'-oxidoreductase, EC 1.1.1.193
   NADP + 5-Amino-6--5-phosphoribitylaminouracil <-> NADPH + H+ + 5-Amino-6--5-phosphoribosylaminouracil  (cytosol)
   Genes: 1590_._226_._peg_._930 or 1590_._226_._peg_._930